Arginine and proline metabolism in Mycobacterium canettii CIPT 140070010
Subsystem of Path2Models BMID000000142841, a genome-scale metabolic model of Mycobacterium canettii CIPT 140070010. It holds 36 reactions and 34 genes.
The model assigns no subsystems; reactions are grouped by the KEGG pathway of their KEGG reaction, so a group may be only a fragment of its pathway. Arrows are two-way because the pipeline did not curate directions.

1. Urea amidohydrolase (MNXR5297_i), EC 3.5.1.5
   2 H(+) + urea + H2O <=> CO(2) + 2 NH4(+)  (intracellular)
   Genes: BN42_30111 or BN42_30112 or BN42_30113

2. L-arginine carboxy-lyase (agmatine-forming) (MNXR778_i), EC 4.1.1.19
   H(+) + L-argininium(1+) <=> CO(2) + agmatinium(2+)  (intracellular)
   Genes: BN42_40493

3. L-glutamate:NAD+ oxidoreductase (deaminating) (MNXR32818_i), EC 1.4.1.2, 1.4.1.3, 1.4.1.4
   H2O + NAD(+) + L-glutamate <=> H(+) + NADH(2-) + NH4(+) + 2-oxoglutarate  (intracellular)
   Genes: BN42_40426 or BN42_90392 or BN42_90393

4. L-Ornithine:2-oxo-acid aminotransferase (MNXR32762_i), EC 2.6.1.13
   L-ornithinium(1+) + 2-oxoglutarate <=> L-glutamic 5-semialdehyde zwitterion + L-glutamate  (intracellular)
   Genes: BN42_40246 or BN42_40247

5. L-Glutamate 5-semialdehyde:NAD+ oxidoreductase (MNXR32297_i), EC 1.5.1.12
   H2O + L-glutamic 5-semialdehyde zwitterion + NAD(+) <=> 2 H(+) + NADH(2-) + L-glutamate  (intracellular)
   Genes: BN42_21053

6. L-Glutamate:ammonia ligase (ADP-forming) (MNXR32767_i), EC 6.3.1.2
   H(+) + L-glutamine zwitterion + ADP + phosphate <=> NH4(+) + ATP + L-glutamate  (intracellular)
   Genes: BN42_30145 or BN42_40140 or BN42_40142 or BN42_40853

7. (S)-1-pyrroline-5-carboxylate:NAD+ oxidoreductase (MNXR32068_i), EC 1.5.1.-, 1.5.1.12
   2 H2O + (S)-1-pyrroline-5-carboxylate + NAD(+) <=> H(+) + NADH(2-) + L-glutamate  (intracellular)
   Genes: BN42_21053

8. (S)-1-pyrroline-5-carboxylate:NADP+ oxidoreductase (MNXR32829_i), EC 1.5.1.12
   2 H2O + (S)-1-pyrroline-5-carboxylate + NADP(+) <=> H(+) + NADPH + L-glutamate  (intracellular)
   Genes: BN42_21053

9. acetyl-CoA:L-glutamate N-acetyltransferase (MNXR30582_i), EC 2.1.4.1, 2.3.1.1
   H(+) + CoA + N-acetyl-L-glutamate(2-) <=> acetyl-CoA(4-) + L-glutamate  (intracellular)
   Genes: BN42_21581 or BN42_40725

10. N2-Acetyl-L-ornithine:L-glutamate N-acetyltransferase (MNXR33559_i), EC 2.3.1.35
   L-ornithinium(1+) + N-acetyl-L-glutamate(2-) <=> N(2)-acetyl-L-ornithine zwitterion + L-glutamate  (intracellular)
   Genes: BN42_21581

11. N2-Acetyl-L-ornithine amidohydrolase (MNXR437_i), EC 3.5.1.14, 3.5.1.16
   H2O + N(2)-acetyl-L-ornithine zwitterion <=> L-ornithinium(1+) + acetate  (intracellular)
   Genes: BN42_21581

12. Carbamoyl-phosphate:L-ornithine carbamoyltransferase (MNXR3940_i), EC 2.1.3.3
   H(+) + L-citrulline zwitterion + phosphate <=> L-ornithinium(1+) + carbamoyl phosphate(2-)  (intracellular)
   Genes: BN42_21584

13. ATP:L-glutamate 5-phosphotransferase (MNXR32778_i), EC 2.7.2.11
   ATP + L-glutamate <=> L-gamma-glutamyl phosphate(2-) + ADP  (intracellular)
   Genes: BN42_40387

14. L-glutamate-5-semialdehyde:NADP+ 5-oxidoreductase (phosphorylating) (MNXR2454_i), EC 1.2.1.41
   H(+) + L-gamma-glutamyl phosphate(2-) + NADPH <=> L-glutamic 5-semialdehyde zwitterion + NADP(+) + phosphate  (intracellular)
   Genes: BN42_40374

15. N-acetyl-L-glutamate-5-semialdehyde:NADP+ 5-oxidoreductase (phosphrylating) (MNXR571_i), EC 1.2.1.38
   H(+) + N-acetyl-L-gamma-glutamyl phosphate(3-) + NADPH <=> 2-acetamido-5-oxopentanoate + NADP(+) + phosphate  (intracellular)
   Genes: BN42_21580

16. L-Proline:NADP+ 5-oxidoreductase (MNXR55820_i), EC 1.5.1.2
   2 H(+) + (S)-1-pyrroline-5-carboxylate + NADPH <=> L-proline + NADP(+)  (intracellular)
   Genes: BN42_20229 or BN42_21054

17. trans-4-Hydroxy-L-proline:NADP+ 5-oxidoreductase (MNXR3012_i), EC 1.5.1.12, 1.5.1.2
   H(+) + H(+) + NADPH + 1-pyrroline-3-hydroxy-5-carboxylate <=> NADP(+) + trans-4-hydroxy-L-proline zwitterion  (intracellular)
   Genes: BN42_20229

18. trans-4-Hydroxy-L-proline:NAD+ 5-oxidoreductase (MNXR3011_i), EC 1.5.1.12, 1.5.1.2
   H(+) + H(+) + NADH(2-) + 1-pyrroline-3-hydroxy-5-carboxylate <=> NAD(+) + trans-4-hydroxy-L-proline zwitterion  (intracellular)
   Genes: BN42_20229

19. trans-4-Hydroxy-L-proline:(acceptor) oxidoreductase (MNXR59472_i), EC 1.5.-.-, 1.5.1.12, 1.5.99.8
   H(+) + FADH2 + 1-pyrroline-3-hydroxy-5-carboxylate <=> trans-4-hydroxy-L-proline zwitterion + FAD  (intracellular)
   Genes: BN42_20229

20. L-Proline:NAD+ 5-oxidoreductase (MNXR4062_i), EC 1.5.1.2, 1.5.99.8
   H(+) + H(+) + NADH(2-) + (S)-1-pyrroline-5-carboxylate <=> L-proline + NAD(+)  (intracellular)
   Genes: BN42_20229 or BN42_21054

21. L-1-Pyrroline-3-hydroxy-5-carboxylate:NAD+ oxidoreductase (MNXR26532_i), EC 1.5.1.-, 1.5.1.12
   2 H2O + NAD(+) + 1-pyrroline-3-hydroxy-5-carboxylate <=> H(+) + NADH(2-) + 4-hydroxy-L-glutamate(1-)  (intracellular)
   Genes: BN42_21053

22. L-1-Pyrroline-3-hydroxy-5-carboxylate:NADP+ oxidoreductase (MNXR26535_i), EC 1.5.1.12
   2 H2O + NADP(+) + 1-pyrroline-3-hydroxy-5-carboxylate <=> H(+) + 4-hydroxy-L-glutamate(1-) + NADPH  (intracellular)
   Genes: BN42_21053

23. L-erythro-4-Hydroxyglutamate:NAD+ oxidoreductase (MNXR54919_i), EC 1.5.1.12, 1.5.99.8
   H2O + L-4-hydroxyglutamate semialdehyde + NAD(+) <=> 2 H(+) + NADH(2-) + 4-hydroxy-L-glutamate(1-)  (intracellular)
   Genes: BN42_21053 or BN42_21054

24. L-proline:(acceptor) oxidoreductase (MNXR56693_i), EC 1.5.99.8
   H(+) + AH2 + (S)-1-pyrroline-5-carboxylate <=> L-proline + an oxidized electron acceptor  (intracellular)
   Genes: BN42_21054 or BN42_20229

25. R00135 (MNXR59113_i), EC 3.4.11.5
   H2O + a peptide <=> L-proline + a peptide  (intracellular)
   Genes: BN42_20616

26. L-Arginine,NADPH:oxygen oxidoreductase (nitric-oxide-forming) (MNXR7577_i), EC 1.14.13.165, 1.14.13.39
   4 H2O + 2 L-citrulline zwitterion + 2 nitric oxide + 3 NADP(+) <=> H(+) + 4 dioxygen + 3 NADPH + 2 L-argininium(1+)  (intracellular)
   Genes: BN42_20824

27. 2-(Nomega-L-arginino)succinate arginine-lyase (fumarate-forming) (MNXR782_i), EC 4.3.2.1
   L-argininium(1+) + fumarate(2-) <=> (N(omega)-L-arginino)succinate(1-)  (intracellular)
   Genes: BN42_21587

28. L-Citrulline:L-aspartate ligase (AMP-forming) (MNXR783_i), EC 6.3.4.5
   H(+) + diphosphate(3-) + AMP + (N(omega)-L-arginino)succinate(1-) <=> L-citrulline zwitterion + ATP + L-aspartate(1-)  (intracellular)
   Genes: BN42_21586

29. L-Arginine iminohydrolase (MNXR777_i), EC 3.5.3.15, 3.5.3.6
   H2O + L-argininium(1+) <=> NH4(+) + L-citrulline zwitterion  (intracellular)
   Genes: BN42_20824

30. 4-Guanidinobutanamide amidohydrolase (MNXR55041_i), EC 3.5.1.4
   H2O + 4-guanidiniumylbutanamide(1+) <=> 4-guanidinobutanoic acid zwitterion + NH4(+)  (intracellular)
   Genes: BN42_21137 or BN42_40296 or BN42_40883 or BN42_41219 or BN42_50035

31. N-Acetylputrescine:oxygen oxidoreductase(deaminating)(flavin-containing) (MNXR55048_i), EC 1.4.3.4
   H(+) + NH4(+) + 4-acetamidobutanal + hydrogen peroxide <=> H(+) + N-acetylputrescinium + H2O + dioxygen  (intracellular)
   Genes: BN42_41214

32. L-Glutamine amidohydrolase (MNXR32746_i), EC 1.4.1.13, 1.4.7.1, 3.5.1.2, 3.5.1.38, 4.3.3.6, 6.3.5.4, 6.3.5.5
   H2O + L-glutamine zwitterion <=> NH4(+) + L-glutamate  (intracellular)
   Genes: BN42_30145 or BN42_40140 or BN42_40142 or BN42_40853

33. L-Glutamate:NADP+ oxidoreductase (deaminating) (MNXR33333_i), EC 1.4.1.13, 1.4.1.2, 1.4.1.3, 1.4.1.4
   H2O + NADP(+) + L-glutamate <=> H(+) + NH4(+) + 2-oxoglutarate + NADPH  (intracellular)
   Genes: BN42_40426 or BN42_90392 or BN42_90393

34. ATP:N-acetyl-L-glutamate 5-phosphotransferase (MNXR382_i), EC 2.7.2.8
   ATP + N-acetyl-L-glutamate(2-) <=> N-acetyl-L-gamma-glutamyl phosphate(3-) + ADP  (intracellular)
   Genes: BN42_21582

35. S-adenosylmethioninamine:spermidine 3-aminopropyltransferase (MNXR4895_i), EC 2.5.1.16, 2.5.1.22
   H(+) + 5'-S-methyl-5'-thioadenosine + spermine(4+) <=> spermidine(3+) + S-adenosylmethioninaminium  (intracellular)
   Genes: BN42_40585

36. S-adenosylmethioninamine:putrescine 3-aminopropyltransferase (MNXR4892_i), EC 2.5.1.16
   H(+) + spermidine(3+) + 5'-S-methyl-5'-thioadenosine <=> putrescine + S-adenosylmethioninaminium  (intracellular)
   Genes: BN42_40585

Genes: BN42_30111, BN42_30112, BN42_30113, BN42_21586, BN42_21587, BN42_40426, BN42_90392, BN42_90393, BN42_30145, BN42_40140, BN42_40142, BN42_40853, BN42_21053, BN42_40585, BN42_21584, BN42_21581, BN42_40725, BN42_21582, BN42_21580, BN42_40246, BN42_40247, BN42_20229, BN42_21054, BN42_20616, BN42_21137, BN42_40296, BN42_40883, BN42_41219, BN42_50035, BN42_40493, BN42_40387, BN42_40374, BN42_41214, BN42_20824